One subsystem of AGORA2 Escherichia coli NCCP15657, a genome-scale metabolic model of Escherichia coli NCCP15657, version 2.01: 6 reactions and 8 genes.

reaction | equation | compartment | EC | gene rule | PMID
UDP-apiose:apigenin 7-O-beta-D-glucoside 2-O-beta-D-apiofuranosyltransferase | Apigenin 7-O-beta-D-glucoside + UDP-apiose <-> Apigenin 7-O-[beta-D-apiosyl-(1->2)-beta-D-glucoside] + H+ + UDP | cytosol | - | WAK_RS0118615 | -
ATP:L-arabinose 1-phosphotransferase | L-arabinose + ATP <-> ADP + beta-L-Arabinose 1-phosphate | cytosol | - | WAK_RS0115665 or WP_000144052.1 | -
a-galactosidase (melibiose) | H2O + Melibiose -> D-Galactose + D-glucose | cytosol | 3.2.1.22 | WAK_RS0101725 | -
a-galactosidase (stachyose) | H2O + Stachyose <-> D-Galactose + Raffinose | cytosol | 3.2.1.22 | WAK_RS0101725 | -
Raffinose galactohydrolase | H2O + Raffinose -> D-Galactose + Sucrose | cytosol | 3.2.1.22 | WAK_RS0101725 | -
sucrose hydrolyzing enzyme | H2O + Sucrose -> D-Fructose + D-glucose | cytosol | 3.2.1.26 | WP_000648993.1 or WAK_RS0120125 or WAK_RS0105610 or WP_000281535.1 | -

Genes: WAK_RS0118615, WAK_RS0115665, WP_000144052.1, WAK_RS0101725, WP_000648993.1, WAK_RS0120125, WAK_RS0105610, WP_000281535.1

Subsystem: Plant polysaccharide degradation